AGORA2 Escherichia coli P0301867 13: Fructose and mannose metabolism
Organism: Escherichia coli P0301867 13
18 reactions and 17 genes.

reaction | equation | compartment | EC | gene rule | PMID
D-Fructose 1-Phosphate D-Glyceraldehyde-3-Phosphate-Lyase | D-Fructose 1-phosphate <-> Dihydroxyacetone phosphate + D-Glyceraldehyde | cytosol | 4.1.2.13 | ECP030186713_RS16305 or ECP030186713_RS30410 | -
L-fuculose 1-phosphate aldolase | L-Fuculose 1-phosphate <-> Dihydroxyacetone phosphate + (S)-lactaldehyde | cytosol | 4.1.2.17 | ECP030186713_RS15600 | -
Rhamnulose-1-phosphate aldolase | L-Rhamnulose 1-phosphate <-> Dihydroxyacetone phosphate + (S)-lactaldehyde | cytosol | 4.1.2.19 | ECP030186713_RS22335 | -
L-fucose isomerase | L-fucose <-> L-fuculose | cytosol | 5.3.1.25 | ECP030186713_RS15610 | -
L-fuculokinase | ATP + L-fuculose -> ADP + L-Fuculose 1-phosphate + H+ | cytosol | 2.7.1.51 | ECP030186713_RS15615 | -
Hexokinase (D-Mannose:ATP) | ATP + D-Mannose -> ADP + H+ + D-Mannose 6-phosphate | cytosol | 2.7.1.1, 2.7.1.7 | - | -
Mannose-6-Phosphate Isomerase | D-Mannose 6-phosphate <-> D-Fructose 6-phosphate | cytosol | 5.3.1.8 | ECP030186713_RS09490 or ECP030186713_RS11825 | -
mannitol-1-phosphate 5-dehydrogenase | D-Mannitol 1-phosphate + NAD+ <-> D-Fructose 6-phosphate + H+ + NADH | cytosol | 1.1.1.17 | ECP030186713_RS20610 | -
sorbitol-6-phosphate dehydrogenase | NAD+ + D-Sorbitol 6-phosphate <-> D-Fructose 6-phosphate + H+ + NADH | cytosol | 1.1.1.140 | ECP030186713_RS15085 | -
Phosphomannomutase | D-Mannose 1-phosphate <-> D-Mannose 6-phosphate | cytosol | 5.4.2.8 | ECP030186713_RS11820 | -
Mannose-1-Phosphate Guanylyltransferase (GDP) | GDP + H+ + D-Mannose 1-phosphate -> GDP-alpha-D-mannose(2-) + phosphate | cytosol | 2.7.7.22 | ECP030186713_RS11825 | -
GDP-D-Mannose Dehydratase | GDP-alpha-D-mannose(2-) -> GDP-4-dehydro-6-deoxy-alpha-D-mannose(2-) + H2O | cytosol | 4.2.1.47 | ECP030186713_RS11845 | -
GDP-L-Fucose Synthase | GDP-4-dehydro-6-deoxy-alpha-D-mannose(2-) + H+ + NADPH -> GDP-L-fucose(2-) + NADP+ | cytosol | 1.1.1.271 | ECP030186713_RS11840 | -
Alpha-galactosidase (EC 3.2.1.22) | H2O + mannotriose (beta-1,4) <-> D-Galactose + Melibiose | cytosol | 3.2.1.22 | ECP030186713_RS23710 | -
L-rhamnose isomerase | L-Rhamnose <-> L-Rhamnulose | cytosol | 5.3.1.14 | ECP030186713_RS22340 | -
rhamnulokinase | ATP + L-Rhamnulose -> ADP + H+ + L-Rhamnulose 1-phosphate | cytosol | 2.7.1.5 | ECP030186713_RS22345 | -
xylose isomerase | D-glucose <-> D-Fructose | cytosol | 5.3.1.5 | ECP030186713_RS20410 | -
Hexokinase (D-Fructose:ATP) | ATP + D-Fructose -> ADP + D-Fructose 6-phosphate + H+ | cytosol | 2.7.1.1, 2.7.1.4 | - | -

Genes: ECP030186713_RS16305, ECP030186713_RS30410, ECP030186713_RS15610, ECP030186713_RS15615, ECP030186713_RS15600, ECP030186713_RS11840, ECP030186713_RS11845, ECP030186713_RS20610, ECP030186713_RS11825, ECP030186713_RS09490, ECP030186713_RS23710, ECP030186713_RS11820, ECP030186713_RS22340, ECP030186713_RS22345, ECP030186713_RS22335, ECP030186713_RS15085, ECP030186713_RS20410